Carnobacterium_maltaromaticum_A35_bc79__testmultiplegenomes.RAST.fbamodel (TheMEMOLab/SalmonMicrobialGenomeAtlas_SMGA): Pyrimidine metabolism
Organism: Carnobacterium maltaromaticum
63 reactions and 60 genes.
The model file names no subsystems; reactions are grouped by the subsystem or pathway that their identifiers have in BiGG, VMH, KEGG or MetaCyc, so a group may be only a fragment of its pathway.

- ATP + CMP + H+ <-> ADP + CDP in the cytosol_0. ATP:CMP phosphotransferase (EC 2.7.4.14, 2.7.4.25), encoded by Carnobacterium_maltaromaticum_A35_bc79__testmultiplegenomes.RAST.CDS.1831.
- CDP + trdrd -> H2O + dCDP + trdox in the cytosol_0. 2'-Deoxycytidine diphosphate:oxidized-thioredoxin 2'-oxidoreductase (EC 1.17.4.1), encoded by Carnobacterium_maltaromaticum_A35_bc79__testmultiplegenomes.RAST.CDS.3955 and Carnobacterium_maltaromaticum_A35_bc79__testmultiplegenomes.RAST.CDS.3951 and (Carnobacterium_maltaromaticum_A35_bc79__testmultiplegenomes.RAST.CDS.3952 or Carnobacterium_maltaromaticum_A35_bc79__testmultiplegenomes.RAST.CDS.3954 or Carnobacterium_maltaromaticum_A35_bc79__testmultiplegenomes.RAST.CDS.3953).
- ATP + H+ + dCMP <-> ADP + dCDP in the cytosol_0. ATP dCMP phosphotransferase (EC 2.7.4.14, 2.7.4.25), encoded by Carnobacterium_maltaromaticum_A35_bc79__testmultiplegenomes.RAST.CDS.1831.
- dCTP + Cytidine <-> CMP + H+ + dCDP in the cytosol_0. dCTP:cytidine 5'-phosphotransferase (EC 2.7.1.48), encoded by Carnobacterium_maltaromaticum_A35_bc79__testmultiplegenomes.RAST.CDS.1582.
- Uridine + dCTP <-> H+ + UMP + dCDP in the cytosol_0. dCTP:uridine 5'-phosphotransferase (EC 2.7.1.48), encoded by Carnobacterium_maltaromaticum_A35_bc79__testmultiplegenomes.RAST.CDS.1582.
- dATP + Uridine <-> H+ + UMP + dADP in the cytosol_0. dATP:uridine 5'-phosphotransferase (EC 2.7.1.48), encoded by Carnobacterium_maltaromaticum_A35_bc79__testmultiplegenomes.RAST.CDS.1582.
- H2O + UMP -> Phosphate + Uridine in the cytosol_0. Uridine 5'-monophosphate phosphohydrolase (EC 3.1.3.5), encoded by Carnobacterium_maltaromaticum_A35_bc79__testmultiplegenomes.RAST.CDS.220 or Carnobacterium_maltaromaticum_A35_bc79__testmultiplegenomes.RAST.CDS.221 or Carnobacterium_maltaromaticum_A35_bc79__testmultiplegenomes.RAST.CDS.4157 or Carnobacterium_maltaromaticum_A35_bc79__testmultiplegenomes.RAST.CDS.4156.
- Uridine + TTP -> H+ + UMP + dTDP in the cytosol_0. dTTP:uridine 5'-phosphotransferase (EC 2.7.1.48), encoded by Carnobacterium_maltaromaticum_A35_bc79__testmultiplegenomes.RAST.CDS.1582.
- dGTP + Uridine <-> H+ + UMP + dGDP in the cytosol_0. dGTP:uridine 5'-phosphotransferase (EC 2.7.1.48), encoded by Carnobacterium_maltaromaticum_A35_bc79__testmultiplegenomes.RAST.CDS.1582.
- ATP + H+ + UMP <-> ADP + UDP in the cytosol_0. ATP UMP phosphotransferase (EC 2.7.4.14, 2.7.4.22, 2.7.4.4), encoded by Carnobacterium_maltaromaticum_A35_bc79__testmultiplegenomes.RAST.CDS.2290.
- Uridine + dUTP <-> H+ + UMP + dUDP in the cytosol_0. dUTP:uridine 5'-phosphotransferase (EC 2.7.1.48), encoded by Carnobacterium_maltaromaticum_A35_bc79__testmultiplegenomes.RAST.CDS.1582.
- ITP + Uridine <-> H+ + IDP + UMP in the cytosol_0. ITP:uridine 5'-phosphotransferase (EC 2.7.1.48), encoded by Carnobacterium_maltaromaticum_A35_bc79__testmultiplegenomes.RAST.CDS.1582.
- ITP + Cytidine <-> CMP + H+ + IDP in the cytosol_0. ITP:cytidine 5'-phosphotransferase (EC 2.7.1.48), encoded by Carnobacterium_maltaromaticum_A35_bc79__testmultiplegenomes.RAST.CDS.1582.
- dUTP + Cytidine <-> CMP + H+ + dUDP in the cytosol_0. dUTP:cytidine 5'-phosphotransferase (EC 2.7.1.48), encoded by Carnobacterium_maltaromaticum_A35_bc79__testmultiplegenomes.RAST.CDS.1582.
- ATP + H+ + dUMP <-> ADP + dUDP in the cytosol_0. ATP dUMP phosphotransferase (EC 2.7.4.4, 2.7.4.9), encoded by Carnobacterium_maltaromaticum_A35_bc79__testmultiplegenomes.RAST.CDS.3924 or Carnobacterium_maltaromaticum_A35_bc79__testmultiplegenomes.RAST.CDS.3923 or Carnobacterium_maltaromaticum_A35_bc79__testmultiplegenomes.RAST.CDS.3922.
- dGTP + Cytidine <-> CMP + H+ + dGDP in the cytosol_0. dGTP:cytidine 5'-phosphotransferase (EC 2.7.1.48), encoded by Carnobacterium_maltaromaticum_A35_bc79__testmultiplegenomes.RAST.CDS.1582.
- ATP + H+ + dTMP <-> ADP + dTDP in the cytosol_0. ATP:dTMP phosphotransferase (EC 2.7.4.12, 2.7.4.13, 2.7.4.9), encoded by Carnobacterium_maltaromaticum_A35_bc79__testmultiplegenomes.RAST.CDS.3922 or Carnobacterium_maltaromaticum_A35_bc79__testmultiplegenomes.RAST.CDS.3923 or Carnobacterium_maltaromaticum_A35_bc79__testmultiplegenomes.RAST.CDS.3924.
- dTDP + ATP -> TTP + ADP in the cytosol_0. ATP dTDP phosphotransferase (EC 2.7.4.6), encoded by unknown gene.
- TTP + Cytidine -> CMP + H+ + dTDP in the cytosol_0. dTTP:cytidine 5'-phosphotransferase (EC 2.7.1.48), encoded by Carnobacterium_maltaromaticum_A35_bc79__testmultiplegenomes.RAST.CDS.1582.
- UTP + Uridine -> UDP + H+ + UMP in the cytosol_0. UTP:uridine 5'-phosphotransferase (EC 2.7.1.48), encoded by Carnobacterium_maltaromaticum_A35_bc79__testmultiplegenomes.RAST.CDS.1582.
- H2O + Uridine <-> Uracil + D-Ribose in the cytosol_0. Uridine ribohydrolase (EC 3.2.2.3, 3.2.2.8), encoded by Carnobacterium_maltaromaticum_A35_bc79__testmultiplegenomes.RAST.CDS.1540 or Carnobacterium_maltaromaticum_A35_bc79__testmultiplegenomes.RAST.CDS.1541.
- Uracil + PRPP -> PPi + H+ + UMP in the cytosol_0. UMP diphosphate phospho alpha D ribosyltransferase (EC 2.4.2.9), encoded by Carnobacterium_maltaromaticum_A35_bc79__testmultiplegenomes.RAST.CDS.957 and (Carnobacterium_maltaromaticum_A35_bc79__testmultiplegenomes.RAST.CDS.2035 or Carnobacterium_maltaromaticum_A35_bc79__testmultiplegenomes.RAST.CDS.2036).
- Phosphate + Uridine <-> Uracil + Ribose 1-phosphate in the cytosol_0. Uridine phosphate alpha D ribosyltransferase (EC 2.4.2.2, 2.4.2.3), encoded by Carnobacterium_maltaromaticum_A35_bc79__testmultiplegenomes.RAST.CDS.3259 or Carnobacterium_maltaromaticum_A35_bc79__testmultiplegenomes.RAST.CDS.3260 or Carnobacterium_maltaromaticum_A35_bc79__testmultiplegenomes.RAST.CDS.3261.
- Phosphate + Deoxyuridine <-> Uracil + deoxyribose-1-phosphate in the cytosol_0. deoxyuridine:orthophosphate 2-deoxy-D-ribosyltransferase (EC 2.4.2.1, 2.4.2.23, 2.4.2.3), encoded by (Carnobacterium_maltaromaticum_A35_bc79__testmultiplegenomes.RAST.CDS.3246 or Carnobacterium_maltaromaticum_A35_bc79__testmultiplegenomes.RAST.CDS.3245 or Carnobacterium_maltaromaticum_A35_bc79__testmultiplegenomes.RAST.CDS.1901 or Carnobacterium_maltaromaticum_A35_bc79__testmultiplegenomes.RAST.CDS.1815) or (Carnobacterium_maltaromaticum_A35_bc79__testmultiplegenomes.RAST.CDS.3259 or Carnobacterium_maltaromaticum_A35_bc79__testmultiplegenomes.RAST.CDS.3260 or Carnobacterium_maltaromaticum_A35_bc79__testmultiplegenomes.RAST.CDS.3261).
- Phosphate + Thymidine <-> Thymine + deoxyribose-1-phosphate in the cytosol_0. thymidine phosphate deoxy alpha D ribosyltransferase (EC 2.4.2.2, 2.4.2.4), encoded by Carnobacterium_maltaromaticum_A35_bc79__testmultiplegenomes.RAST.CDS.3259 or Carnobacterium_maltaromaticum_A35_bc79__testmultiplegenomes.RAST.CDS.3260 or Carnobacterium_maltaromaticum_A35_bc79__testmultiplegenomes.RAST.CDS.3261.
- Phosphate + Cytidine <-> Cytosine + Ribose 1-phosphate in the cytosol_0. Cytidine:orthophosphate alpha-D-ribosyltransferase (EC 2.4.2.2), encoded by Carnobacterium_maltaromaticum_A35_bc79__testmultiplegenomes.RAST.CDS.3260 or Carnobacterium_maltaromaticum_A35_bc79__testmultiplegenomes.RAST.CDS.3261 or Carnobacterium_maltaromaticum_A35_bc79__testmultiplegenomes.RAST.CDS.3259.
- H2O + H+ + Cytosine -> NH3 + Uracil in the cytosol_0. Cytosine aminohydrolase (EC 3.5.4.1), encoded by Carnobacterium_maltaromaticum_A35_bc79__testmultiplegenomes.RAST.CDS.2256 or Carnobacterium_maltaromaticum_A35_bc79__testmultiplegenomes.RAST.CDS.1706 or Carnobacterium_maltaromaticum_A35_bc79__testmultiplegenomes.RAST.CDS.563.
- H2O + Cytidine <-> D-Ribose + Cytosine in the cytosol_0. Cytidine ribohydrolase (EC 3.2.2.3, 3.2.2.8), encoded by Carnobacterium_maltaromaticum_A35_bc79__testmultiplegenomes.RAST.CDS.1541 or Carnobacterium_maltaromaticum_A35_bc79__testmultiplegenomes.RAST.CDS.1540.
- GTP + Uridine -> GDP + H+ + UMP in the cytosol_0. GTP:uridine 5'-phosphotransferase (EC 2.7.1.48), encoded by Carnobacterium_maltaromaticum_A35_bc79__testmultiplegenomes.RAST.CDS.1582.
- ATP + Uridine -> ADP + H+ + UMP in the cytosol_0. ATP:uridine 5'-phosphotransferase (EC 2.7.1.48), encoded by Carnobacterium_maltaromaticum_A35_bc79__testmultiplegenomes.RAST.CDS.1582.
- dATP + Cytidine <-> CMP + H+ + dADP in the cytosol_0. dATP:cytidine 5'-phosphotransferase (EC 2.7.1.48), encoded by Carnobacterium_maltaromaticum_A35_bc79__testmultiplegenomes.RAST.CDS.1582.
- NADPH + H+ + trdox <-> NADP + trdrd in the cytosol_0. NADPH oxidized thioredoxin oxidoreductase (EC 1.6.4.5, 1.8.1.9), encoded by Carnobacterium_maltaromaticum_A35_bc79__testmultiplegenomes.RAST.CDS.1246 or Carnobacterium_maltaromaticum_A35_bc79__testmultiplegenomes.RAST.CDS.3099 or Carnobacterium_maltaromaticum_A35_bc79__testmultiplegenomes.RAST.CDS.1247 or Carnobacterium_maltaromaticum_A35_bc79__testmultiplegenomes.RAST.CDS.1248 or Carnobacterium_maltaromaticum_A35_bc79__testmultiplegenomes.RAST.CDS.2019 or Carnobacterium_maltaromaticum_A35_bc79__testmultiplegenomes.RAST.CDS.2018.
- CTP + trdrd -> H2O + dCTP + trdox in the cytosol_0. 2 Deoxyuridine 5 triphosphate oxydized thioredoxin 2 oxidoreductase (EC 1.17.4.2), encoded by Carnobacterium_maltaromaticum_A35_bc79__testmultiplegenomes.RAST.CDS.1385.
- UTP + trdrd -> H2O + dUTP + trdox in the cytosol_0. 2 Deoxyuridine 5 triphosphate oxydized thioredoxin 2 oxidoreductase (EC 1.17.4.2), encoded by Carnobacterium_maltaromaticum_A35_bc79__testmultiplegenomes.RAST.CDS.1385.
- H2O + dUTP -> PPi + 2 H+ + dUMP in the cytosol_0. dUTP nucleotidohydrolase (EC 3.6.1.19, 3.6.1.23), encoded by Carnobacterium_maltaromaticum_A35_bc79__testmultiplegenomes.RAST.CDS.382.
- H2O + dUMP -> Phosphate + Deoxyuridine in the cytosol_0. 2 Deoxyuridine 5 monophosphate phosphohydrolase (EC 3.1.3.5), encoded by Carnobacterium_maltaromaticum_A35_bc79__testmultiplegenomes.RAST.CDS.4157 or Carnobacterium_maltaromaticum_A35_bc79__testmultiplegenomes.RAST.CDS.4156 or Carnobacterium_maltaromaticum_A35_bc79__testmultiplegenomes.RAST.CDS.220 or Carnobacterium_maltaromaticum_A35_bc79__testmultiplegenomes.RAST.CDS.221.
- ATP + Deoxyuridine -> ADP + H+ + dUMP in the cytosol_0. ATP:deoxyuridine 5'-phosphotransferase (EC 2.7.1.21), encoded by Carnobacterium_maltaromaticum_A35_bc79__testmultiplegenomes.RAST.CDS.950.
- 5-10-Methylenetetrahydrofolate + dUMP -> dTMP + Dihydrofolate in the cytosol_0. 5,10-Methylenetetrahydrofolate:dUMP C-methyltransferase (EC 2.1.1.45), encoded by Carnobacterium_maltaromaticum_A35_bc79__testmultiplegenomes.RAST.CDS.1889.
- H2O + dTMP -> Phosphate + Thymidine in the cytosol_0. Thymidylate 5'-phosphohydrolase (EC 3.1.3.35, 3.1.3.5), encoded by Carnobacterium_maltaromaticum_A35_bc79__testmultiplegenomes.RAST.CDS.4157 or Carnobacterium_maltaromaticum_A35_bc79__testmultiplegenomes.RAST.CDS.4156 or Carnobacterium_maltaromaticum_A35_bc79__testmultiplegenomes.RAST.CDS.220 or Carnobacterium_maltaromaticum_A35_bc79__testmultiplegenomes.RAST.CDS.221.
- ATP + Thymidine -> ADP + H+ + dTMP in the cytosol_0. ATP:thymidine 5'-phosphotransferase (EC 2.7.1.21), encoded by Carnobacterium_maltaromaticum_A35_bc79__testmultiplegenomes.RAST.CDS.950.
- UDP + trdrd -> H2O + dUDP + trdox in the cytosol_0. 2 Deoxyuridine 5 diphosphate oxidized thioredoxin 2 oxidoreductase (EC 1.17.4.1), encoded by Carnobacterium_maltaromaticum_A35_bc79__testmultiplegenomes.RAST.CDS.3951 and (Carnobacterium_maltaromaticum_A35_bc79__testmultiplegenomes.RAST.CDS.3954 or Carnobacterium_maltaromaticum_A35_bc79__testmultiplegenomes.RAST.CDS.3952 or Carnobacterium_maltaromaticum_A35_bc79__testmultiplegenomes.RAST.CDS.3953) and Carnobacterium_maltaromaticum_A35_bc79__testmultiplegenomes.RAST.CDS.3955.
- H2O + dCMP -> Phosphate + Deoxycytidine in the cytosol_0. 2'-Deoxycytidine 5'-monophosphate phosphohydrolase (EC 3.1.3.-, 3.1.3.5), encoded by (Carnobacterium_maltaromaticum_A35_bc79__testmultiplegenomes.RAST.CDS.221 or Carnobacterium_maltaromaticum_A35_bc79__testmultiplegenomes.RAST.CDS.220 or Carnobacterium_maltaromaticum_A35_bc79__testmultiplegenomes.RAST.CDS.4156 or Carnobacterium_maltaromaticum_A35_bc79__testmultiplegenomes.RAST.CDS.4157) or (Carnobacterium_maltaromaticum_A35_bc79__testmultiplegenomes.RAST.CDS.3113 or Carnobacterium_maltaromaticum_A35_bc79__testmultiplegenomes.RAST.CDS.3112).
- H2O + H+ + Deoxycytidine -> NH3 + Deoxyuridine in the cytosol_0. Deoxycytidine aminohydrolase (EC 3.5.4.14, 3.5.4.5), encoded by Carnobacterium_maltaromaticum_A35_bc79__testmultiplegenomes.RAST.CDS.2096 or Carnobacterium_maltaromaticum_A35_bc79__testmultiplegenomes.RAST.CDS.3254.
- H2O + H+ + dCMP -> NH3 + dUMP in the cytosol_0. dCMP aminohydrolase (EC 3.5.4.12), encoded by Carnobacterium_maltaromaticum_A35_bc79__testmultiplegenomes.RAST.CDS.1653.
- H2O + S-Dihydroorotate <-> H+ + N-Carbamoyl-L-aspartate in the cytosol_0. (S)-Dihydroorotate amidohydrolase (EC 3.5.2.3), encoded by Carnobacterium_maltaromaticum_A35_bc79__testmultiplegenomes.RAST.CDS.2032.
- H2O + 2',3'-Cyclic CMP -> H+ + 3'-CMP in the cytosol_0. 2',3'-Cyclic CMP 3'-nucleotidohydrolase (EC 3.1.4.16), encoded by Carnobacterium_maltaromaticum_A35_bc79__testmultiplegenomes.RAST.CDS.2663 or Carnobacterium_maltaromaticum_A35_bc79__testmultiplegenomes.RAST.CDS.635 or Carnobacterium_maltaromaticum_A35_bc79__testmultiplegenomes.RAST.CDS.636.
- H2O + CMP -> Phosphate + Cytidine in the cytosol_0. Cytidine-5'-monophosphate phosphohydrolase (EC 3.1.3.5, 3.1.3.91), encoded by Carnobacterium_maltaromaticum_A35_bc79__testmultiplegenomes.RAST.CDS.4157 or Carnobacterium_maltaromaticum_A35_bc79__testmultiplegenomes.RAST.CDS.4156 or Carnobacterium_maltaromaticum_A35_bc79__testmultiplegenomes.RAST.CDS.220 or Carnobacterium_maltaromaticum_A35_bc79__testmultiplegenomes.RAST.CDS.221.
- GTP + Cytidine -> GDP + CMP + H+ in the cytosol_0. GTP:cytidine 5'-phosphotransferase (EC 2.7.1.-, 2.7.1.48), encoded by Carnobacterium_maltaromaticum_A35_bc79__testmultiplegenomes.RAST.CDS.1582.
- ATP + Cytidine -> ADP + CMP + H+ in the cytosol_0. ATP:cytidine 5'-phosphotransferase (EC 2.7.1.-, 2.7.1.213, 2.7.1.48), encoded by Carnobacterium_maltaromaticum_A35_bc79__testmultiplegenomes.RAST.CDS.1582.
- UTP + Cytidine -> UDP + CMP + H+ in the cytosol_0. UTP:cytidine 5'-phosphotransferase (EC 2.7.1.48), encoded by Carnobacterium_maltaromaticum_A35_bc79__testmultiplegenomes.RAST.CDS.1582.
- H2O + H+ + Cytidine -> NH3 + Uridine in the cytosol_0. Cytidine aminohydrolase (EC 3.5.4.5), encoded by Carnobacterium_maltaromaticum_A35_bc79__testmultiplegenomes.RAST.CDS.2096 or Carnobacterium_maltaromaticum_A35_bc79__testmultiplegenomes.RAST.CDS.3254.
- H2O + 2',3'-Cyclic UMP -> H+ + 3'-UMP in the cytosol_0. 2',3'-Cyclic UMP 3'-nucleotidohydrolase (EC 3.1.4.16), encoded by Carnobacterium_maltaromaticum_A35_bc79__testmultiplegenomes.RAST.CDS.2663 or Carnobacterium_maltaromaticum_A35_bc79__testmultiplegenomes.RAST.CDS.635 or Carnobacterium_maltaromaticum_A35_bc79__testmultiplegenomes.RAST.CDS.636.
- H2O + H+ + 5-Methylcytosine -> NH3 + Thymine in the cytosol_0. 5-Methylcytosine aminohydrolase (EC 3.5.4.1), encoded by Carnobacterium_maltaromaticum_A35_bc79__testmultiplegenomes.RAST.CDS.1706 or Carnobacterium_maltaromaticum_A35_bc79__testmultiplegenomes.RAST.CDS.563 or Carnobacterium_maltaromaticum_A35_bc79__testmultiplegenomes.RAST.CDS.2256.
- H2O + 2 ATP + L-Glutamine + H2CO3 -> 2 ADP + Phosphate + L-Glutamate + 2 H+ + Carbamoylphosphate in the cytosol_0. hydrogen carbonate L glutamine amido ligase ADP forming carbamate phosphorylating (EC 6.3.5.5), encoded by Carnobacterium_maltaromaticum_A35_bc79__testmultiplegenomes.RAST.CDS.2031 and Carnobacterium_maltaromaticum_A35_bc79__testmultiplegenomes.RAST.CDS.2030.
- L-Aspartate + Carbamoylphosphate -> Phosphate + H+ + N-Carbamoyl-L-aspartate in the cytosol_0. Carbamoyl-phosphate:L-aspartate carbamoyltransferase (EC 2.1.3.2), encoded by Carnobacterium_maltaromaticum_A35_bc79__testmultiplegenomes.RAST.CDS.2033.
- NAD + S-Dihydroorotate <-> NADH + H+ + Orotate in the cytosol_0. S dihydroorotate NAD plus oxidoreductase (EC 1.3.1.14, 1.3.3.2), encoded by Carnobacterium_maltaromaticum_A35_bc79__testmultiplegenomes.RAST.CDS.2029 or (Carnobacterium_maltaromaticum_A35_bc79__testmultiplegenomes.RAST.CDS.2027 or Carnobacterium_maltaromaticum_A35_bc79__testmultiplegenomes.RAST.CDS.2028).
- PRPP + Orotate -> PPi + H+ + Orotidylic acid in the cytosol_0. Orotidine 5 phosphate diphosphate phospho alpha D ribosyl transferase (EC 2.4.2.10), encoded by Carnobacterium_maltaromaticum_A35_bc79__testmultiplegenomes.RAST.CDS.2025.
- H+ + Orotidylic acid -> CO2 + UMP in the cytosol_0. orotidine 5 phosphate carboxy lyase UMP forming (EC 4.1.1.23), encoded by Carnobacterium_maltaromaticum_A35_bc79__testmultiplegenomes.RAST.CDS.2026.
- UDP + ATP -> ADP + UTP in the cytosol_0. ATP UDP phosphotransferase (EC 2.7.4.6), encoded by unknown gene.
- H2O + UTP -> PPi + 2 H+ + UMP in the cytosol_0. Uridine triphosphate pyrophosphohydrolase (EC 3.6.1.19, 3.6.1.8), encoded by Carnobacterium_maltaromaticum_A35_bc79__testmultiplegenomes.RAST.CDS.571.
- H2O + ATP + L-Glutamine + UTP -> ADP + Phosphate + L-Glutamate + CTP + 2 H+ in the cytosol_0. UTP L glutamine amido ligase ADP forming (EC 6.3.4.2), encoded by Carnobacterium_maltaromaticum_A35_bc79__testmultiplegenomes.RAST.CDS.3295 or Carnobacterium_maltaromaticum_A35_bc79__testmultiplegenomes.RAST.CDS.3296.
- H2O + CTP -> PPi + CMP + 2 H+ in the cytosol_0. CTP diphosphohydrolase diphosphate forming (EC 3.6.1.-, 3.6.1.65, 3.6.1.8), encoded by Carnobacterium_maltaromaticum_A35_bc79__testmultiplegenomes.RAST.CDS.571.
- ATP + NH3 + UTP -> ADP + Phosphate + CTP + 2 H+ in the cytosol_0. UTP:ammonia ligase(ADP-forming) (EC 6.3.4.2), encoded by Carnobacterium_maltaromaticum_A35_bc79__testmultiplegenomes.RAST.CDS.3296 or Carnobacterium_maltaromaticum_A35_bc79__testmultiplegenomes.RAST.CDS.3295.